Pyruvate metabolism in an organism or community that the file does not name
Subsystem of Gonzalez2010_N_pharaonis_metabolism (ankueken/network_reduction_by_balanced_complexes), a genome-scale metabolic model of an organism or community that the file does not name. It holds 16 reactions.
The model file names no subsystems; reactions are grouped by the subsystem or pathway that their identifiers have in BiGG, VMH, KEGG or MetaCyc, so a group may be only a fragment of its pathway.

1. Acetyl phosphate phosphohydrolase (R00317_f)
   Acetyl phosphate + H2O => Orthophosphate + Acetate + H+  (intracellular)

2. Acetate:CoA ligase (AMP-forming) (R00316_f)
   ATP + Acetate => Pyrophosphate + Acetyl adenylate  (intracellular)

3. Acetyl adenylate:CoA ligase (AMP-forming) (R00236_f)
   CoA + Acetyl adenylate => AMP + Acetyl-CoA + H+  (intracellular)

4. L-Malate glyoxylate-lyase (CoA-acetylating) (R00472_f)
   H2O + Glyoxylate + Acetyl-CoA => CoA + (S)-Malate + H+  (intracellular)

5. (S)-Malate:NADP+ oxidoreductase(oxaloacetate-decarboxylating) (R00216_f)
   NADP+ + (S)-Malate => CO2 + NADPH + Pyruvate  (intracellular)

6. ATP:pyruvate,water phosphotransferase (R00199_f)
   H2O + ATP + Pyruvate => Orthophosphate + AMP + 2 H+ + Phosphoenolpyruvate  (intracellular)

7. ATP:pyruvate,water phosphotransferase (R00199_b)
   Orthophosphate + AMP + 2 H+ + Phosphoenolpyruvate => H2O + ATP + Pyruvate  (intracellular)

8. (R)-Lactate:NAD+ oxidoreductase (R00704_b)
   NADH + Pyruvate + H+ => (R)-Lactate + NAD+  (intracellular)

9. (R)-Lactate:NAD+ oxidoreductase (R00704_f)
   (R)-Lactate + NAD+ => NADH + Pyruvate + H+  (intracellular)

10. (S)-Malate:NADP+ oxidoreductase(oxaloacetate-decarboxylating) (R00216_b)
   CO2 + NADPH + Pyruvate => NADP+ + (S)-Malate  (intracellular)

11. L-Malate glyoxylate-lyase (CoA-acetylating) (R00472_b)
   CoA + (S)-Malate + H+ => H2O + Glyoxylate + Acetyl-CoA  (intracellular)

12. Acetyl-CoA hydrolase (R00227_f)
   H2O + Acetyl-CoA => CoA + Acetate + H+  (intracellular)

13. Acetyl phosphate phosphohydrolase (R00317_b)
   Orthophosphate + Acetate + H+ => Acetyl phosphate + H2O  (intracellular)

14. Acetyl-CoA hydrolase (R00227_b)
   CoA + Acetate + H+ => H2O + Acetyl-CoA  (intracellular)

15. Acetyl adenylate:CoA ligase (AMP-forming) (R00236_b)
   AMP + Acetyl-CoA + H+ => CoA + Acetyl adenylate  (intracellular)

16. Acetate:CoA ligase (AMP-forming) (R00316_b)
   Pyrophosphate + Acetyl adenylate => ATP + Acetate  (intracellular)